One subsystem of 1496.5987.PATRIC.KEGGprot.bhi (csbl/cdifficile_diet_interactions), a genome-scale metabolic model of an organism or community that the file does not name: 11 reactions and 34 genes.
The model file names no subsystems; reactions are grouped by the subsystem or pathway that their identifiers have in BiGG, VMH, KEGG or MetaCyc, so a group may be only a fragment of its pathway.
Identifiers like neo:CYG48_17335 are KEGG genes, often of other species, which seem to stand in for this genome's matching genes.

- Hippurate + H2O ⇌ Glycine + Benzoate in the cytosol. N-Benzoylglycine amidohydrolase (EC 3.5.1.32), encoded by neo:CYG48_17335 or ear:CCG31310 or roy:G3A56_12125 or ngg:RG540_CH38170 or rjg:CCGE525_33350 or cpau:EHF44_05290 or sht:KO02_09355 or ngl:RG1141_CH37520 or bapi:BBC0122_000750 or bage:BADSM9389_38660 or cjj:CJJ81176_1004.
- 2-Phenylacetamide + H2O + H+ ⇌ PACT + NH3 in the cytosol. 2-phenylacetamide amidohydrolase (EC 3.5.1.4), encoded by vei:Veis_0353 or lagg:B0E33_10030 or fbt:D770_25305.
- ATP + CoA + PACT → Phenylacetyl-CoA + PPi + AMP + 2 H+ in the cytosol. Phenylacetate-Coa Ligase (EC 6.2.1.30), encoded by dba:Dbac_1405 or dwd:DSCW_47150 or dalk:DSCA_28400.
- NAD + CoA + Acetaldehyde ⇌ NADH + Acetyl-CoA + H+ in the cytosol. Acetaldehyde Dehydrogenase (Acetylating) (EC 1.2.1.10), encoded by cdc:CD196_1792 or pdc:CDIF630_03250 or cdf:CD630_03340.
- NADH + H+ + (E)-Cinnamate ⇌ Phenylpropanoate + NAD in the cytosol. Phenylpropanoate:NAD+ delta2-oxidoreductase (EC 1.3.1.31), encoded by tep:TepRe1_1798 or twi:Thewi_0323.
- NADH + O2 + H+ + Phenylpropanoate → cis-3-(3-carboxyethyl)-3,5-cyclohexadiene-1,2-diol + NAD in the cytosol. 3-phenylpropanoate,NADH:oxygen oxidoreductase (2,3-hydroxylating) (EC 1.14.12.19), encoded by mten:GWK48_09685.
- NADH + O2 + H+ + (E)-Cinnamate → cis-3-(3-Carboxyethenyl)-3,5-cyclohexadiene-1,2-diol + NAD in the cytosol. trans-Cinnamate,NADH:oxygen oxidoreductase (2,3-hydroxylating) (EC 1.14.12.19), encoded by mten:GWK48_09685.
- L-Glutamate + Phenylpyruvate ⇌ 2-Oxoglutarate + L-Phenylalanine in the cytosol. Phenylalanine Transaminase (EC 2.6.1.1, 2.6.1.5, 2.6.1.57), encoded by tep:TepRe1_2041 or cdf:CD630_23820 or cdf:CD630_13390 or pdc:CDIF630_03092 or cdf:CD630_22000 or cdf:CD630_01070 or mdv:C5Q96_00430 or cdf:CD630_15490.
- O2 + Phenylpyruvate → 2-Hydroxyphenylacetate + CO2 in the cytosol. Phenylpyruvate Dioxygenase (EC 1.13.11.27), encoded by eta:ETA_15010.
- (3S)-3-Hydroxyadipyl-CoA + NAD ⇌ 3-Oxoadipyl-CoA + NADH + H+ in the cytosol. 3-Hydroxyadipyl-Coa Dehydrogenase (EC 1.1.1.157, 1.1.1.35), encoded by cdf:CD630_10580.
- Caffeoyl-CoA + S-Adenosyl-L-methionine ⇌ Feruloyl-CoA + S-Adenosyl-homocysteine + H+ in the cytosol. Caffeoyl-CoA O-methyltransferase (EC 2.1.1.104), encoded by bce:BC4378.

Genes: neo:CYG48_17335, ear:CCG31310, roy:G3A56_12125, ngg:RG540_CH38170, rjg:CCGE525_33350, cpau:EHF44_05290, sht:KO02_09355, ngl:RG1141_CH37520, bapi:BBC0122_000750, bage:BADSM9389_38660, cjj:CJJ81176_1004, vei:Veis_0353, lagg:B0E33_10030, fbt:D770_25305, cdc:CD196_1792, pdc:CDIF630_03250, cdf:CD630_03340, tep:TepRe1_1798, twi:Thewi_0323, mten:GWK48_09685, tep:TepRe1_2041, cdf:CD630_23820, cdf:CD630_13390, pdc:CDIF630_03092, cdf:CD630_22000, cdf:CD630_01070, mdv:C5Q96_00430, cdf:CD630_15490, eta:ETA_15010, cdf:CD630_10580, dba:Dbac_1405, dwd:DSCW_47150, dalk:DSCA_28400, bce:BC4378

Subsystem: Phenylalanine metabolism